S74_minglc_871_04-11-2021 (andreas-wagner-uzh/community-assembly-2022): Folate biosynthesis
Organism: an organism or community that the file does not name
5 reactions.
The model file names no subsystems; reactions are grouped by the subsystem or pathway that their identifiers have in BiGG, VMH, KEGG or MetaCyc, so a group may be only a fragment of its pathway.

1. Formamidopyrimidine nucleoside triphosphate 7,8-8,9-dihydrolase
   H2O + Formamidopyrimidine nucleoside triphosphate => for + 2,5-Diaminopyrimidine nucleoside triphosphate  (cytosol)

2. 2-Amino-4-hydroxy-6-(erythro-1,2,3-trihydroxypropyl)
   2,5-Diamino-6-(5'-triphosphoryl-3',4'-trihydroxy-2'-oxopentyl)- amino-4-oxopyrimidine => H2O + ahdt  (cytosol)

3. 2-Amino-4-hydroxy-6-hydroxymethyl-7,8-dihydropteridine-
   4abz + 2-Amino-4-hydroxy-6-hydroxymethyl-7-8-dihydropteridinediphosphate => PPi + dhpt  (cytosol)

4. 2-Amino-4-hydroxy-6-(D-erythro-1,2,3-trihydroxypropyl)-7,8-
   dhnpt => gcald + 6-hydroxymethyl dihydropterin  (cytosol)

5. 2-Amino-4-hydroxy-6-hydroxymethyl-7,8-dihydropteridine:4-
   4abz + 6-hydroxymethyl dihydropterin => H2O + dhpt  (cytosol)